Reactions with no subsystem in Staphylococcus haemolyticus JCSC1435
Subsystem of 279808.8 (emmamglass/PATHGENN), a genome-scale metabolic model of Staphylococcus haemolyticus JCSC1435. It holds 101 reactions and 128 genes.
Identifiers like oih:OB0220 are KEGG genes, often of other species, which seem to stand in for this genome's matching genes.

reaction | equation | compartment | EC | gene rule | PMID
rxn02875_c: N-Acetylmuramoyl-Ala amidohydrolase | N-Acetylmuramoyl-Ala + H2O <=> N-Acetyl-D-muramoate + L-Alanine | cytosol | 3.5.1.28 | oih:OB0220 or sha:SH2333 or snl:BJD96_08690 or shh:ShL2_01171 or bcx:BCA_2566 or bcy:Bcer98_3449 or cdj:BFC22_03470 or dfg:B0537_14065 or scap:AYP1020_2122 or spet:CEP67_11120 or lmo:lmo2558 | -
protein_rxn: Protein biosynthesis | 0.5 L-Alanine + 0.25 L-Arginine + 0.5 L-Asparagine + 0.5 L-Aspartate + 0.05 L-Cysteine + 0.25 L-Glutamine + 0.5 L-Glutamate + 0.5 Glycine + 0.05 L-Histidine + 0.5 L-Isoleucine + 0.5 L-Leucine + 0.5 L-Lysine + 0.25 L-Methionine + 0.5 L-Phenylalanine + 0.25 L-Proline + 0.5 L-Serine + 0.5 L-Threonine + 0.05 L-Tryptophan + 0.25 L-Tyrosine + 0.5 L-Valine + H2O + 20 ATP => Protein biosynthesis + 20 ADP + 20 Phosphate | cytosol | - | - | -
biomass_GmPos: Biomass Reaction | 0.4 Protein biosynthesis + 0.15 RNA transcription + 0.05 DNA replication + 0.05 Lipid + 0.2 Cell Wall polymer + 0.2 Cofactor Pool + 20 H2O + 20 ATP => Biomass + 20 ADP + 20 Phosphate | cytosol | - | - | -
rxn33241_c: O3-Acetyl-L-serine acetate-lyase (adding hydrogen sulfide) | H2S2O3 + O-Acetyl-L-serine + trdrd <=> Acetate + Sulfite + L-Cysteine + trdox + H+ | cytosol | 2.5.1.47, 2.5.1.49 | gfe:Gferi_06120 or sha:SH2497 or laca:LAC1533_0130 or sha:SH0593 | -
rxn31408_c: Hydrogen Sulfide Nadp Oxidoreductase | 3 H2O + NADP + H2S <=> NADPH + 5 H+ + Sulfite | cytosol | - | sha:SH0415 or sha:SH0414 | -
rxn32907_c: O-Succinylhomoserine (Thiol)-Lyase | L-Cysteine + O-Succinyl-L-homoserine => Cystathionine + Succinate + H+ | cytosol | 2.5.1.48 | sha:SH2635 | -
rxn09630_c: thiazole phosphate synthesis (ribose 5-phosphate), yeast-specifc | Glycine + H+ + L-Cysteine + ribose-5-phosphate + O-Acetyl-L-homoserine => 3 H2O + CO2 + NH3 + Pyruvate + Acetate + GABA + 4-Methyl-5--2-phosphoethyl-thiazole | cytosol | - | - | -
rxn34626_c: (S)-2-Acetolactate pyruvate-lyase (carboxylating) | 2-Hydroxyethyl-ThPP + Pyruvate <=> TPP + (2S)-2-hydroxy-2-methyl-3-oxobutanoate | cytosol | 2.2.1.6 | sha:SH0461 or sha:SH0978 or sha:SH0979 | -
rxn31792_c: (S)-2-Aceto-2-hydroxybutanoate pyruvate-lyase (carboxylating) | 2-Oxobutyrate + 2-Hydroxyethyl-ThPP <=> 2-Aceto-2-hydroxybutanoate + TPP | cytosol | 2.2.1.6 | sha:SH0461 or sha:SH0978 or sha:SH0979 | -
rxn33391_c: 2-Acetolactate pyruvate-lyase (carboxylating) | Pyruvate + 2-Hydroxyethyl-ThPP <=> TPP + ALCTT | cytosol | 2.2.1.6 | sha:SH0461 or sha:SH0978 or sha:SH0979 | -
rxn38276_c: PYRUVATEDECARB-RXN | Pyruvate + H+ + Lipoamide => CO2 + S-Acetyldihydrolipoamide | cytosol | 1.2.4.1 | fpf:DCC35_08600 or sha:SH1859 or sha:SH1858 or ppd:Ppro_1027 | -
rxn16536_c: 4,4'-Diapophytoene:Fad Oxidoreductase | (4E,6E,8E,10E,12E,14E,16E,18E,20E)-2,6,10,15,19,23-hexamethyltetracosa-2,4,6,8,10,12,14,16,18,20,22-undecaene + 4 FADH2 => 4 FAD + Dehydrosqualene | cytosol | 1.3.8.2 | sha:SH0491 | -
rxn16334_c: menaquinol:O2 oxidoreductase (H+-transporting) | 2 Menaquinol + O2 <=> 2 mql7 + 2 H2O | cytosol | 1.10.3.12 | sha:SH1904 or sha:SH1902 or sha:SH1901 or sha:SH1903 | -
rxn06522_c: Monocarboxylic acid amide amidohydrolase | Monocarboxylic acid amide + H2O <=> Carboxylic acid + NH3 | cytosol | 3.5.1.4 | vei:Veis_0353 or lagg:B0E33_10030 | -
rxn32810_c: 3'(2'),5'-BISPHOSPHATE-NUCLEOTIDASE-RXN | Adenosine 3-5-bisphosphate + H2O => Phosphate + AMP | cytosol | 3.1.3.7 | dat:HRM2_10850 or sha:SH1221 or kst:KSMBR1_2007 or aae:aq_1630 | -
rxn26310_c: Pled | 2 GTP <=> cdiGMP + 2 PPi + 2 H+ | cytosol | 2.7.7.65 | hmr:Hipma_0333 or dap:Dacet_1843 or csq:CSCA_1240 or nsa:Nitsa_1620 or abas:ACPOL_1579 or gba:J421_2715 or hni:W911_10195 or mhor:MSHOH_2111 or awa:AA650_14330 or dwd:DSCW_20990 or kst:KSMBR1_1896 | -
rxn14132_c: [enzyme]-S-sulfanylcysteine:tRNA-uridine sulfurtransferase(ATP-hydrolysing) | tRNA uridine + C15812 + ATP <=> tRNA containing s2U + C15811 + PPi + AMP | cytosol | 2.8.1.4 | sha:SH1298 | -
rxn14173_c: Nitrite:(acceptor) oxidoreductase | 2 Cytochrome c3+ + H2O + Nitrite <=> 2 Cytochrome c2+ + Nitrate + 3 H+ | cytosol | 1.7.99.4 | sha:SH0655 or sha:SH0657 or sha:SH0654 | -
rxn32605_c: dTDPglucose 4-epimerase | dTDPglucose <=> dTDP-galactose | cytosol | 5.1.3.2 | baco:OXB_0094 or puv:PUV_23990 or hal:VNG_0063G | -
rxn03372_c: ATP:adenylylsulfate 3'-phosphotransferase | Adenylylselenate + ATP <=> 3'-Phosphoadenylylselenate + ADP + H+ | cytosol | 2.7.1.25 | aol:S58_11700 or bsym:CIT39_26695 or sha:SH0420 or aoz:HUE56_19560 or aar:Acear_2132 | -
rxn03282_c: rxn03282 | 5beta-Cholestane-3alpha,7alpha,26-triol + NAD <=> 3alpha,7alpha-Dihydroxy-5beta-cholestan-26-al + NADH + H+ | cytosol | 1.1.1.1 | std:SPPN_10495 or sha:SH0373 or reh:H16_B1699 or efa:EF0111 | -
rxn33557_c: 3alpha,7alpha-Dihydroxy-5beta-cholestan-26-al:NAD+ oxidoreductase | H2O + NAD + 3alpha,7alpha-Dihydroxy-5beta-cholestan-26-al <=> 3alpha,7alpha-Dihydroxy-5beta-cholestanate + NADH + 2 H+ | cytosol | 1.2.1.3 | sha:SH0913 or sha:SH1033 or sha:SH0547 | -
rxn31397_c: Methanol Hydrogen Peroxide Oxidoreductase | Methanol + H2O2 => Formaldehyde + 2 H2O | cytosol | 1.11.1.21, 1.11.1.6, 1.11.1.7 | rsa:RSal33209_0845 or sha:SH1573 | -
rxn31312_c: 2-oxoglutarate synthase | CO2 + H+ + Succinyl-CoA + Reducedferredoxin <=> CoA + 2-Oxoglutarate + Oxidizedferredoxin | cytosol | 1.2.7.3 | sha:SH1623 or sha:SH1624 | -
rxn01684_c: Purine-Nucleoside:Phosphate Ribosyltransferase | Purine + Ribose 1-phosphate => Nebularine + Phosphate | cytosol | 2.4.2.1 | sha:SH0896 | -
rxn16520_c: UDP-N-acetyl-D-glucosamine:protein-O-beta-N-acetyl-D-glucosaminyl transferase | [Protein]-L-serine + UDP-N-acetylglucosamine <=> [Protein]-3-O-(N-acetyl-D-glucosaminyl)-L-serine + UDP | cytosol | 2.4.1.255 | pft:JBW_01759 or cyc:PCC7424_2942 | -
rxn37889_c: 1.3.1.10-RXN | Acyl-[acyl-carrier protein] + NADP <=> trans-2,3-Dehydroacyl-[acyl-carrier protein] + NADPH + H+ | cytosol | 1.3.1.10, 1.3.1.104, 1.3.1.39 | sha:SH1947 | -
rxn15882_c: ATP:N-acetyl-D-glucosamine 1-phosphotransferase | ATP + N-Acetyl-beta-D-glucosamine <=> 2-acetamido-2-deoxy-1-O-phosphonato-alpha-D-glucopyranose + ADP + H+ | cytosol | 2.7.1.162 | metg:HT051_00430 or pmz:HMPREF0659_A5818 | -
rxn05085_c: D-glucitol:NADP+ oxidoreductase | NADP + Sorbitol <=> L-Sorbose + NADPH + H+ | cytosol | 1.1.1.289 | capr:EQM14_03885 | -
rxn06817_c: (5-L-Glutamyl)-Peptide:Se-Methylselenocysteine 5-Glutamyltransferase | Se-Methylselenocysteine + (5-L-Glutamyl)-peptide <=> 5-L-Glutamyl-Se-methylselenocysteine + Peptide | cytosol | 2.3.2.2 | sha:SH0535 | -
rxn31675_c: gamma-glutamyltranspeptidase family protein | Leukotriene C4 + H2O <=> LTD4 + 2-Aminoglutaric acid | cytosol | 2.3.2.2 | sha:SH0535 | -
rxn31443_c: Gamma Glutamyl Beta Aminopropiononitrile Amidohydrolase | 2-Aminoglutaric acid + H+ + L-3-Cyanoalanine => gamma-Glutamyl-3-aminopropiononitrile + H2O + CO2 | cytosol | - | sha:SH0535 | -
rxn06485_c: tRNA-guanine:queuine tRNA-ribosyltransferase | Base Q + tRNA guanine <=> tRNA queuine + Guanine | cytosol | 2.4.2.29 | sha:SH1282 or psf:PSE_3210 | -
rxn04051_c: precorrin-6Y C5,15-methyltransferase (decarboxylating) | Cobalt-precorrin 6B + 2 S-Adenosyl-L-methionine <=> Cobalt-precorrin 8 + CO2 + 2 S-Adenosyl-homocysteine + H+ | cytosol | 2.1.1.132 | vat:B7L28_05670 or mig:Metig_1024 | -
rxn16221_c: CTP:tRNA cytidylyltransferase | tRNA with a 3' cytidine + CTP <=> tRNA with a 3' CC + PPi + H+ | cytosol | 2.7.7.72 | sha:SH1455 or thr:TRQ7_01095 | -
rxn16223_c: ATP:tRNA adenylyltransferase | tRNA with a 3' CC + ATP <=> tRNA with a 3' CCA end + PPi + H+ | cytosol | 2.7.7.72 | sha:SH1455 or thr:TRQ7_01095 | -
rxn14399_c: N-acyl-L-homoserine-lactone lactonohydrolase | N-Acyl-L-homoserine lactone + H2O <=> N-Acyl-L-homoserine + H+ | cytosol | 3.1.1.81 | sha:SH0372 or gac:GACE_1504 | -
rxn06429_c: NADH:(quinone-acceptor) oxidoreductase | Vitamin K + NADH + H+ <=> Reduced Vitamin K + NAD | cytosol | 1.6.5.2 | sha:SH0250 or swa:A284_10550 or thac:CSC3H3_06290 or bmyo:BG05_2706 or sarl:SAP2_00320 | -
rxn28381_c: Histidinol dehydrogenase | H2O + 2 NAD + L-Histidinol <=> 2 NADH + 3 H+ + L-Histidine | cytosol | 1.1.1.23 | bcv:Bcav_2396 | -
rxn16581_c: GDP-mannose:D-Glc-beta-(1->4)-Glc-alpha-1-diphospho-ditrans,octacis-undecaprenol 3-alpha-mannosyltransferase | D-Glc-beta-(1->4)-Glc-alpha-1-diphospho-ditrans,octacis-undecaprenol + GDP-mannose <=> D-Man-alpha-(1->3)-D-Glc-beta-(1->4)-D-Glc-alpha-1-diphospho-ditrans,octacis-undecaprenol + GDP | cytosol | 2.4.1.252 | mmb:Mmol_1788 | -
rxn32956_c: 2-Propyn-1-al:NAD+ oxidoreductase | 2-Propyn-1-al + H2O + NAD <=> Propynoate + NADH + 2 H+ | cytosol | 1.2.1.3 | sha:SH0913 or sha:SH1033 or sha:SH0547 | -
rxn11663_c: 4-(phosphonooxy)threonine:NAD oxidoreductase | NAD + 4-(Phosphonooxy)-threonine => NADH + CO2 + 3-Amino-2-oxopropyl phosphate | cytosol | 1.1.1.262 | rhj:HZY79_12550 | -
rxn34789_c: glutathione-disulfide reductase | NADH + H+ + Oxidized glutathione <=> NAD + 2 GSH | cytosol | 1.8.1.7 | sha:SH0217 or llm:llmg_2331 or acd:AOLE_07605 | -
rxn20161_c: Malate Oxidase | O2 + L-Malate => H2O2 + Oxaloacetate | cytosol | 1.1.3.3 | shh:ShL2_00592 or sha:SH0443 | -
rxn35518_c: Aconitate Hydratase, Glyoxysome | Citrate <=> Isocitrate | cytosol | 4.2.1.3 | sha:SH1558 | -
rxn31528_c: Protein N6 Octanoyl Lysine Sulfur Sulfurtransferase | 2 S + Protein N6-(octanoyl)lysine + S-Adenosyl-L-methionine <=> L-Methionine + H+ + 5'-Deoxyadenosine + Protein N6-(lipoyl)lysine | cytosol | - | sha:SH2028 | -
rxn03272_c: 4-Carboxy-4-hydroxy-2-oxoadipate hydro-lyase | 4-Carboxy-4-hydroxy-2-oxoadipate <=> 4-Carboxy-2-oxo-3-hexenedioate + H2O | cytosol | 4.2.1.80 | ebw:BWG_0239 or shh:ShL2_02366 | -
rxn11684_c: Farnesyl-Diphosphate:Farnesyl-Diphosphate Farnesyltransferase (4,4'-Diapophytoene Forming) | 2 Farnesyldiphosphate => 2 PPi + 2 H+ + Dehydrosqualene | cytosol | 2.5.1.96 | sha:SH0490 | -
rxn35355_c: Glucose 6-Phosphate Dehydrogenase (G6P-A) | NADP + 6-O-phosphonato-alpha-D-glucopyranose <=> NADPH + H+ + 6-phospho-D-glucono-1-5-lactone | cytosol | 1.1.1.49 | sha:SH1411 | -
rxn15833_c: 2-dehydro-L-idonate:NADP+ 5-oxidoreductase | 2-Dehydro-D-galactonate + NADP <=> 2,5-diketo-D-gluconate + NADPH + H+ | cytosol | 1.1.1.274 | scy:SCATT_49040 or sgd:ELQ87_38315 | -
rxn34191_c: Acylphosphatase | H2O + 1,3-Bisphospho-D-glycerate => Phosphate + H+ + 3-Phosphoglycerate | cytosol | 3.6.1.7 | sha:SH1507 | -
rxn32425_c: Cyanoglycoside glucohydrolase | Cyanoglycoside + H2O <=> Cyanohydrin + D-Glucose | cytosol | 3.2.1.21 | mfol:DXT68_14260 or now:GBF35_11770 | -
rxn31476_c: R05617_c | 14 Farnesylfarnesylgeraniol + 37 1-4-Dihydroxy-2-naphthoate <=> 27 CO2 + 14 PPi + 135 H+ + 47 2dmmq7 | cytosol | - | sha:SH1921 | -
rxn03094_c: Glycodeoxycholate amidohydrolase | Glycodeoxycholate + H2O <=> Deoxycholate + Glycine | cytosol | 3.5.1.24 | cbb:CLD_2374 | -
rxn03095_c: Taurodeoxycholate amidohydrolase | Taurodeoxycholate + H2O <=> Taurine + Deoxycholate | cytosol | 3.5.1.24 | cbb:CLD_2374 | -
rxn33497_c: Fructokinase | ATP + D-Fructose <=> ADP + H+ + D-fructose-6-phosphate | cytosol | 2.7.1.1, 2.7.1.4 | sha:SH0992 | -
rxn35539_c: Dihydrolipoyllysine-Residue (2-Methylpropanoyl)Transferase, Isovaleryl-Coa Forming | S-(3-Methylbutanoyl)-dihydrolipoamide + CoA <=> Dihydrolipoamide + Isovaleryl-CoA | cytosol | 2.3.1.168 | sha:SH1400 | -
rxn38078_c: Dihydrolipoamide Dehydrogenase | NAD + Dihydrolipoamide <=> Lipoamide + NADH + H+ | cytosol | 1.8.1.4 | sha:SH1397 or sha:SH0227 or sha:SH1856 or sha:SH0223 | -
rxn30541_c: 3-Methyl-2-Oxobutanoate:Lipoamide Oxidoreductase(Decarboxylating And Acceptor-2-Methylpropanoylating) | H+ + 3-Methyl-2-oxobutanoate + Lipoamide => S-(2-Methylpropionyl)-dihydrolipoamide + CO2 | cytosol | 1.2.4.4 | sha:SH1399 or sta:STHERM_c19760 or sha:SH1398 | -
rxn31250_c: 2-oxoisovalerate dehydrogenase, putative / 3-methyl-2-oxobutanoate dehydrogenase, putative / branched-chain alpha-keto acid dehydrogenase E1 alpha subunit, putative | 2-Oxo-3-methylvalerate + H+ + Lipoamide <=> S-(2-Methylbutanoyl)-dihydrolipoamide + CO2 | cytosol | 1.2.4.4 | sha:SH1399 or sta:STHERM_c19760 or sha:SH1398 | -
rxn35537_c: Dihydrolipoyllysine-Residue (2-Methylpropanoyl)Transferase, 2-Methylbutanoyl-Coa Forming | CoA + S-(2-Methylbutanoyl)-dihydrolipoamide <=> 2-Methylbutyryl-CoA + Dihydrolipoamide | cytosol | 2.3.1.168 | sha:SH1400 | -
rxn03264_c: Atp:L-Selenomethione S-Adenosyltransferase | H2O + ATP + Selenomethionine <=> Se-Adenosylselenomethionine + Phosphate + PPi + H+ | cytosol | 2.5.1.6 | sha:SH1139 | -
rxn16485_c: UDP-glucose:ditrans,octacis-undecaprenyl-phosphate glucose phosphotransferase | (2Z,6Z,10Z,14Z,18Z,22Z,26Z,30Z,34E,38E)-3,7,11,15,19,23,27,31,35,39,43-undecamethyltetratetraconta-2,6,10,14,18,22,26,30,34,38,42-undecaen-1-yl phosphate + UDP-glucose <=> alpha-D-Glucopyranosyl-diphospho-ditrans,octacis-undecaprenol + UMP | cytosol | 2.7.8.31 | bic:LMTR13_09660 | -
peptidoglycan_rxn: Peptidoglycan synthesis | Undecaprenyl-diphospho-N-acetylmuramoyl-(N-acetylglucosamine)-L-alanyl-gamma-D-glutamyl-L-lysyl-D-alanyl-D-alanine + Undecaprenyl-diphospho-N-acetylmuramoyl--N-acetylglucosamine-L-ala-D-glu-meso-2-6-diaminopimeloyl-D-ala-D-ala + 4 ATP + H2O => generic peptidoglycan (mass) + Bactoprenyl diphosphate + 0.5 D-Alanine + 4 ADP + 4 Phosphate | cytosol | - | - | -
GmPos_cellwall: Gram positive cell wall biosynthesis | 0.05 Teichoic acid + 1.5 generic peptidoglycan (mass) => Cell Wall polymer | cytosol | - | - | -
rna_rxn: RNA transcription | 0.5 CTP + 0.5 UTP + 2 ATP + 0.5 GTP + H2O => RNA transcription + 2 ADP + 2 Phosphate + PPi | cytosol | - | - | -
rxn10954_c: Fatty Acid Biosynthesis (N-C18:0) | 16 NADPH + 15 H+ + Acetoacetyl-ACP + 7 Malonyl-acyl-carrierprotein- => 8 H2O + 16 NADP + 7 CO2 + 7 ACP + Octadecanoyl-ACP | cytosol | - | - | -
rxn08088_c: 1-octadecanoyl-sn-glycerol 3-phosphate O-acyltransferase (n-C18:0) | 1-octadecanoyl-sn-glycerol 3-phosphate + Octadecanoyl-ACP + 2 H+ => 1,2-dioctadecanoyl-sn-glycerol 3-phosphate + ACP | cytosol | 2.3.1.51 | - | -
rxn08311_c: CDP-diacylglycerol synthetase (n-C18:0) | CTP + 1,2-dioctadecanoyl-sn-glycerol 3-phosphate => PPi + H+ + CDP-1,2-dioctadecanoylglycerol | cytosol | 2.7.7.41 | - | -
rxn09113_c: Phosphatidylglycerol synthase (n-C18:0) | CDP-1,2-dioctadecanoylglycerol + Glycerol-3-phosphate => Phosphatidylglycerophosphate dioctadecanoyl + CMP | cytosol | 2.7.8.5 | - | -
rxn09106_c: phosphatidylglycerol phosphate phosphatase (n-C18:0) | H2O + Phosphatidylglycerophosphate dioctadecanoyl => Phosphate + H+ + Phosphatidylglycerol dioctadecanoyl | cytosol | 3.1.3.27 | - | -
lipid_rxn: Lipid composition | 0.005 Phosphatidylglycerophosphate ditetradecanoyl + 0.005 Phosphatidylglycerophosphate dihexadecanoyl + 0.005 Phosphatidylglycerol dioctadecanoyl + 0.005 Diglucosyl-1,2 dipalmitoylglycerol + 0.005 Diglucosyl-1,2 dimyristoylglycerol + 0.005 Monoglucosyl-1,2 dipalmitoylglycerol + 0.005 Monoglucosyl-1,2 dimyristoylglycerol => Lipid | cytosol | - | - | -
rxn08551_c: glycerol-3-phosphate acyltransferase (C18:0) | H+ + Glycerol-3-phosphate + Octadecanoyl-ACP => ACP + 1-octadecanoyl-sn-glycerol 3-phosphate | cytosol | 2.3.1.15 | - | -
rxn09997_c: 4-amino-5-hydroxymethyl-2-methylpyrimidine synthetase | H2O + AIR => 0.5 O2 + Phosphate + Glycolaldehyde + Toxopyrimidine | cytosol | - | - | -
rxn08547_c: glycerol-3-phosphate acyltransferase (C14:0) | Glycerol-3-phosphate + Myristoyl-ACP => ACP + 1-tetradecanoyl-sn-glycerol 3-phosphate | cytosol | 2.3.1.15 | - | -
rxn08084_c: 1-tetradecanoyl-sn-glycerol 3-phosphate O-acyltransferase (n-C14:0) | 1-tetradecanoyl-sn-glycerol 3-phosphate + H+ + Myristoyl-ACP => 1,2-ditetradecanoyl-sn-glycerol 3-phosphate + ACP | cytosol | 2.3.1.51 | - | -
rxn08307_c: CDP-diacylglycerol synthetase (n-C14:0) | CTP + 1,2-ditetradecanoyl-sn-glycerol 3-phosphate => CDP-1,2-ditetradecanoylglycerol + PPi + H+ | cytosol | 2.7.7.41 | - | -
rxn09109_c: Phosphatidylglycerol synthase (n-C14:0) | Glycerol-3-phosphate + CDP-1,2-ditetradecanoylglycerol => CMP + Phosphatidylglycerophosphate ditetradecanoyl | cytosol | 2.7.8.5 | - | -
rxn09063_c: Phosphatidate phosphatase (n-C14:0) | H2O + 1,2-ditetradecanoyl-sn-glycerol 3-phosphate => Phosphate + H+ + 1,2-Diacyl-sn-glycerol ditetradecanoyl | cytosol | 3.1.3.4 | - | -
rxn10281_c: myristoyl-UDP-glucosyltransferase (monoglucosyl) | 1,2-Diacyl-sn-glycerol ditetradecanoyl + UDP-glucose => UDP + Monoglucosyl-1,2 dimyristoylglycerol | cytosol | - | - | -
rxn10272_c: myristoyl-UDP-glucosyltransferase (diglucosyl) | Monoglucosyl-1,2 dimyristoylglycerol + UDP-glucose => Diglucosyl-1,2 dimyristoylglycerol + UDP | cytosol | - | - | -
rxn10202_c: Glycerol-3-Phosphate: Acyl-Coa Acyltransferase (16:0) | H+ + Glycerol-3-phosphate + Palmitoyl-CoA => CoA + 1-hexadecanoyl-sn-glycerol 3-phosphate | cytosol | 2.3.1.15 | - | -
rxn10211_c: palmitoyl-1-acylglycerol-3-phosphate O-acyltransferase | 1-hexadecanoyl-sn-glycerol 3-phosphate + Palmitoyl-CoA => CoA + 1,2-dihexadecanoyl-sn-glycerol 3-phosphate | cytosol | 2.3.1.51 | - | -
rxn08309_c: CDP-diacylglycerol synthetase (n-C16:0) | 1,2-dihexadecanoyl-sn-glycerol 3-phosphate + CTP => CDP-1,2-dihexadecanoylglycerol + PPi + H+ | cytosol | 2.7.7.41 | - | -
rxn09111_c: Phosphatidylglycerol synthase (n-C16:0) | Glycerol-3-phosphate + CDP-1,2-dihexadecanoylglycerol => CMP + Phosphatidylglycerophosphate dihexadecanoyl | cytosol | 2.7.8.5 | - | -
rxn09065_c: Phosphatidate phosphatase (n-C16:0) | H2O + 1,2-dihexadecanoyl-sn-glycerol 3-phosphate => 1,2-Diacyl-sn-glycerol dihexadecanoyl + Phosphate + H+ | cytosol | 3.1.3.4 | - | -
rxn10280_c: palmitoyl-UDP-glucosyltransferase (monoglucosyl) | UDP-glucose + 1,2-Diacyl-sn-glycerol dihexadecanoyl => UDP + Monoglucosyl-1,2 dipalmitoylglycerol | cytosol | - | - | -
rxn10271_c: palmitoyl-UDP-glucosyltransferase (diglucosyl) | Monoglucosyl-1,2 dipalmitoylglycerol + UDP-glucose => Diglucosyl-1,2 dipalmitoylglycerol + UDP | cytosol | - | - | -
dna_rxn: DNA replication | dATP + 0.5 dCTP + TTP + 0.5 dGTP + 4 ATP + H2O => DNA replication + 4 ADP + 4 Phosphate + PPi | cytosol | - | - | -
rxn10095_c: 4-amino-2-methyl-5-phosphomethylpyrimidine synthetase | H2O + AIR => 2 Formate + 4 H+ + 4-Amino-5-phosphomethyl-2-methylpyrimidine | cytosol | - | - | -
teichoicacid_rxn: Teichoic acid biosynthesis | N-Acetyl-beta-D-mannosaminyl-1,4-N-acetyl-D- glucosaminyldiphosphoundecaprenol + CDPglycerol => CMP + Teichoic acid | cytosol | - | - | -
rxn16346_c: ubiquinol:O2 oxidoreductase | O2 + 2 QH2 => 2 H2O + 2 Q | cytosol | 1.10.3.10, 1.10.3.11 | - | -
rxn00339_c: L-Aspartate:ammonia ligase (ADP-forming) | ATP + NH3 + L-Aspartate => L-Asparagine + ADP + Phosphate + H+ | cytosol | 6.3.1.4 | - | -
rxn16597_c: Nitrite:Nitrite Oxidoreductase | 3 Nitrite => H2O + H+ + Nitrate + 2 NO | cytosol | 1.7.6.1 | - | -
rxn03990_c: nitric oxide, NAD(P)H2:oxygen oxidoreductase | NADH + 2 O2 + 2 NO => NAD + H+ + 2 Nitrate | cytosol | 1.14.12.17 | - | -
rxn13847_c: Threonine dehydrogenase | CoA + L-Threonine => Acetyl-CoA + Glycine + H2 | cytosol | - | - | -
rxn34705_c: Acetyl-Coa Carboxylase (Biotin-Dependent) | Carboxybiotin-carboxyl-carrier protein + Acetyl-CoA <=> Holo-[carboxylase] + Malonyl-CoA | cytosol | 6.4.1.2 | sha:SH1225 or sha:SH1224 | -
rxn05291_c: B-Ketoacyl Synthetase (Palmitate, N-C16:0) | 14 NADPH + Acetyl-CoA + 20 H+ + 7 Malonyl-CoA => 6 H2O + 14 NADP + 8 CoA + 7 CO2 + Palmitate | cytosol | - | - | -
rxn34708_c: biotin carboxylase | ATP + H2CO3 + Holo-[carboxylase] <=> ADP + Phosphate + H+ + Carboxybiotin-carboxyl-carrier protein | cytosol | 6.3.4.14 | sha:SH1389 or sha:SH1313 | -
rxn15875_c: acetyl-CoA:phosphinothricin N-acetyltransferase | L-2-Amino-4-(hydroxymethylphosphinyl)butanoate + Acetyl-CoA <=> N-Acetylphinothricin + CoA + H+ | cytosol | 2.3.1.183 | mmw:Mmwyl1_0493 | -
cofactor_rxn: Cofactor Pool | 0.005 Mn2+ + 0.005 Ca2+ + 0.005 BIOT + 0.005 PAN + 0.005 Pyridoxol + 0.005 Folate + 0.005 Nicotinamide + 0.005 ABEE + 0.005 Riboflavin + 0.005 Thiamin + 0.005 Co2+ + 0.005 Mg + 0.005 Na+ + 0.005 Fe2+ + 0.005 K+ + 0.005 Cl- + 0.005 Acetyl-CoA + 0.0005 CoA + 0.0005 FAD + 0.005 NAD + 0.005 NADH + 0.005 NADP + 0.005 NADPH + 0.005 ATP + 0.005 ADP + 0.5 Phosphate + 0.005 PPi + 0.005 GTP + 0.005 GDP => Cofactor Pool | cytosol | - | - | -